Sialic Acid Metabolism in Listeria innocua Clip11262
Subsystem of Listeria_innocua_Clip11262_SEED_model (yw595/SEED), a genome-scale metabolic model of Listeria innocua Clip11262. It holds 4 reactions and 3 genes.

reaction | equation | compartment | EC | gene rule | PMID
rxn03638: Acetyl-CoA:D-glucosamine-1-phosphate N-acetyltransferase | Acetyl-CoA + D-Glucosamine1-phosphate => CoA + H+ + N-Acetyl-D-glucosamine1-phosphate | cytosol | 2.3.1.4 | peg.235 | -
rxn00293: UTP:N-acetyl-alpha-D-glucosamine-1-phosphate uridylyltransferase | UTP + N-Acetyl-D-glucosamine1-phosphate <=> PPi + UDP-N-acetylglucosamine | cytosol | 2.7.7.23 | peg.235 | -
rxn00297: UDP-N-acetyl-D-glucosamine 2-epimerase | UDP-N-acetylglucosamine <=> UDP-N-acetyl-D-mannosamine | cytosol | 5.1.3.14 | peg.2663 | -
rxn01485: D-Glucosamine 1-phosphate 1,6-phosphomutase | D-Glucosamine1-phosphate <=> D-Glucosamine phosphate | cytosol | 5.4.2.2 | peg.2209 | -